Thiamine metabolism - Chlamydia psittaci GR9
KEGG pathway cpsg00730
Organism: Chlamydia psittaci GR9 (Prokaryotes > Bacteria > Chlamydiota > Chlamydia)
Genes are placed on KEGG's reference pathway by orthology. The organism may not use every step.
Class: Metabolism > Metabolism of cofactors and vitamins

Thiamine salvage pathway, HMP/HET => TMP (module M00899, partly present):
Step 1: 5-(2-Hydroxyethyl)-4-methylthiazole => 4-Methyl-5-(2-phosphooxyethyl)thiazole. ATP + 5-(2-Hydroxyethyl)-4-methylthiazole <=> ADP + 4-Methyl-5-(2-phosphooxyethyl)thiazole (R04448, EC 2.7.1.50). Catalysed by hydroxyethylthiazole kinase: B598_0233.
Step 2: New starting compound: 4-Amino-5-hydroxymethyl-2-methylpyrimidine => 4-Amino-2-methyl-5-(phosphooxymethyl)pyrimidine. Reaction R03471. No gene is listed for this step.
Step 3: 4-Amino-2-methyl-5-(phosphooxymethyl)pyrimidine => 4-Amino-5-hydroxymethyl-2-methylpyrimidine diphosphate. Reaction R04509. No gene is listed for this step.
Step 4: 4-Amino-5-hydroxymethyl-2-methylpyrimidine diphosphate + 4-Methyl-5-(2-phosphooxyethyl)thiazole => Thiamin monophosphate. 4-Amino-5-hydroxymethyl-2-methylpyrimidine diphosphate + 4-Methyl-5-(2-phosphooxyethyl)thiazole <=> Diphosphate + Thiamin monophosphate (R03223, EC 2.5.1.3). Catalysed by thiamine-phosphate pyrophosphorylase: B598_0232.

Further reactions:
4-Amino-5-hydroxymethyl-2-methylpyrimidine diphosphate + 2-(2-Carboxy-4-methylthiazol-5-yl)ethyl phosphate => Thiamin monophosphate. 4-Amino-5-hydroxymethyl-2-methylpyrimidine diphosphate + 2-(2-Carboxy-4-methylthiazol-5-yl)ethyl phosphate <=> Thiamin monophosphate + Diphosphate + CO2 (R10712, EC 2.5.1.3). Catalysed by thiamine-phosphate pyrophosphorylase: B598_0232.
Thiamin diphosphate => Thiamin triphosphate. Thiamin diphosphate + ADP <=> Thiamin triphosphate + AMP (R11319, EC 2.7.4.3). Catalysed by adenylate kinase: B598_0587.
D-Glyceraldehyde 3-phosphate + Pyruvate => 1-Deoxy-D-xylulose 5-phosphate. Pyruvate + D-Glyceraldehyde 3-phosphate <=> 1-Deoxy-D-xylulose 5-phosphate + CO2 (R05636, EC 2.2.1.7). Catalysed by 1-deoxy-D-xylulose-5-phosphate synthase: dxs (B598_0339).
[Enzyme]-cysteine + L-Cysteine => [Enzyme]-S-sulfanylcysteine. [Enzyme]-cysteine + L-Cysteine <=> [Enzyme]-S-sulfanylcysteine + L-Alanine (R07460, EC 2.8.1.7). Catalysed by cysteine desulfurase: B598_0439, B598_0969.
